Glycolysis and Gluconeogenesis in Shewanella amazonensis SB2B
Subsystem of Shewanella_amazonensis_SB2B_SEED_model (yw595/SEED), a genome-scale metabolic model of Shewanella amazonensis SB2B. It holds 6 reactions and 7 genes.

1. 2-Phospho-D-glycerate hydro-lyase (rxn00459), EC 4.2.1.11
   2-Phospho-D-glycerate <=> H2O + Phosphoenolpyruvate  (cytosol)
   Genes: peg.1074

2. D-Fructose-1,6-bisphosphate 1-phosphohydrolase (rxn00549), EC 3.1.3.11
   H2O + D-fructose-1,6-bisphosphate => Phosphate + H+ + D-fructose-6-phosphate  (cytosol)
   Genes: peg.627

3. 2-Phospho-D-glycerate 2,3-phosphomutase (rxn01106), EC 5.4.2.4
   2-Phospho-D-glycerate <=> 3-Phosphoglycerate  (cytosol)
   Genes: peg.64

4. ATP:3-phospho-D-glycerate 1-phosphotransferase (rxn01100), EC 2.7.2.3
   ATP + H+ + 3-Phosphoglycerate <=> ADP + 1,3-Bisphospho-D-glycerate  (cytosol)
   Genes: peg.2842

5. D-Glyceraldehyde-3-phosphate:NAD+ oxidoreductase(phosphorylating) (rxn00781), EC 1.2.1.13
   NADH + 1,3-Bisphospho-D-glycerate => NAD + Phosphate + Glyceraldehyde3-phosphate  (cytosol)
   Genes: (peg.1869) or (peg.513)

6. D-Glyceraldehyde-3-phosphate:NADP+ oxidoreductase(phosphorylating) (rxn00782), EC 1.2.1.12
   NADPH + 1,3-Bisphospho-D-glycerate => NADP + Phosphate + Glyceraldehyde3-phosphate  (cytosol)
   Genes: peg.1867

Genes: peg.1869, peg.513, peg.1074, peg.627, peg.64, peg.1867, peg.2842